One subsystem of Path2Models BMID000000142763, a genome-scale metabolic model of Thermoplasmatales archaeon BRNA1: 4 reactions and 5 genes.
The model assigns no subsystems; reactions are grouped by the KEGG pathway of their KEGG reaction, so a group may be only a fragment of its pathway. Arrows are two-way because the pipeline did not curate directions.

1. O3-acetyl-L-serine:hydrogen-sulfide 2-amino-2-carboxyethyltransferase, EC 2.5.1.47, 2.5.1.49, 2.5.1.65, 4.2.99.8
   acetate + L-cysteine zwitterion <=> O-acetyl-L-serine zwitterion + hydrogen sulfide  (intracellular)
   Genes: TALC_01462
   KEGG R00897

2. acetyl-CoA:L-serine O-acetyltransferase, EC 2.3.1.30
   CoA + O-acetyl-L-serine zwitterion <=> acetyl-CoA(4-) + L-serine  (intracellular)
   Genes: TALC_00713
   KEGG R00586

3. Succinyl-CoA:L-homoserine O-succinyltransferase, EC 2.3.1.46
   CoA + O-succinyl-L-homoserinate(1-) <=> L-homoserine zwitterion + succinyl-CoA(5-)  (intracellular)
   Genes: TALC_00650
   KEGG R01777

4. adenosine 3',5'-bisphosphate,sulfite:oxidized-thioredoxin oxidoreductase (3'-phosphoadenosine-5'-phosphosulfate -forming), EC 1.8.4.8
   H(+) + thioredoxin disulfide + adenosine 3',5'-bisphosphate + HSO(3)(-) <=> thioredoxin + 3'-phosphoadenosine-5'-phosphosulfate  (intracellular)
   Genes: TALC_00712 or TALC_01286
   KEGG R02021

Subsystem: Sulfur metabolism